Aliivibrio_sp_A10_bc56_testmultiplegenomes (TheMEMOLab/SalmonMicrobialGenomeAtlas_SMGA), a genome-scale metabolic model of an organism or community that the file does not name: subsystems with one or two reactions

Butanoate metabolism
1. (S)-3-Hydroxybutanoyl-coa[c] 3-epimerase (3HBCOAE)
   (S)-3-hydroxybutanoyl-CoA(4-) <-> (R)-3-hydroxybutanoyl-CoA(4-)  (cytosol)
   Genes: Aliivibrio_sp._A10_bc56__testmultiplegenomes.RAST.CDS.1096 or Aliivibrio_sp._A10_bc56__testmultiplegenomes.RAST.CDS.302
2. acyl-CoA dehydrogenase (butanoyl-CoA) (ACOAD1), EC 1.3.1.44, 1.3.1.9, 1.3.99.2
   crotonoyl-CoA(4-) + H+ + NADH <-> Butanoyl-CoA + NAD+  (cytosol)
   Genes: Aliivibrio_sp._A10_bc56__testmultiplegenomes.RAST.CDS.1973 or Aliivibrio_sp._A10_bc56__testmultiplegenomes.RAST.CDS.1974

Aminobenzoate degradation
1. 4-Nitrophenyl phosphate phosphohydrolase (4NTPPH2)
   4-nitrophenyl phosphate(2-) + H2O -> H+ + phosphate + 4-Hydroxynitrobenzene, p-Nitrophenol  (cytosol)
   Genes: Aliivibrio_sp._A10_bc56__testmultiplegenomes.RAST.CDS.2575 or Aliivibrio_sp._A10_bc56__testmultiplegenomes.RAST.CDS.2181

Nucleotide sugar metabolism
1. Glucose-1-Phosphate Thymidylyltransferase (G1PTT), EC 2.7.7.24
   dTTP + D-Glucose 1-phosphate + H+ -> dTDP-glucose(2-) + Diphosphate  (cytosol)
2. DTDPglucose 4, 6-Dehydratase (TDPGDH), EC 4.2.1.46
   dTDP-glucose(2-) -> dTDP-4-dehydro-6-deoxy-alpha-D-glucose(2-) + H2O  (cytosol)

Miscellaneous
1. Carboxylic Acid Dissociation (H2CO3D)
   CO2 + H2O <-> H+ + Bicarbonate  (cytosol)
   Genes: Aliivibrio_sp._A10_bc56__testmultiplegenomes.RAST.CDS.1475 or Aliivibrio_sp._A10_bc56__testmultiplegenomes.RAST.CDS.140

Biosynthesis of siderophore group nonribosomal peptides
1. isochorismatase (ICHORT), EC 3.3.2.1
   H2O + Isochorismate -> 2,3-Dihydro-2,3-dihydroxybenzoate + Pyruvate  (cytosol)
   Genes: Aliivibrio_sp._A10_bc56__testmultiplegenomes.RAST.CDS.3293 or Aliivibrio_sp._A10_bc56__testmultiplegenomes.RAST.CDS.3292 or Aliivibrio_sp._A10_bc56__testmultiplegenomes.RAST.CDS.3354 or Aliivibrio_sp._A10_bc56__testmultiplegenomes.RAST.CDS.3961

Squalene and cholesterol synthesis
1. Isopentenyl-Diphosphate D-Isomerase (IPDDI), EC 5.3.3.2
   Isopentenyl diphosphate <-> Dimethylallyl diphosphate  (cytosol)
   Genes: Aliivibrio_sp._A10_bc56__testmultiplegenomes.RAST.CDS.3193 or Aliivibrio_sp._A10_bc56__testmultiplegenomes.RAST.CDS.655

Histone phosphorylation
1. Protein-N(pai)-phosphohistidine:sugar N(pai)-phosphotransferase (PNPPHISPT)
   H+ + Protein N-pros-phosphohistidine + L-Sorbose <-> Protein histidine + L-Sorbose 1-phosphate  (cytosol)
   Genes: Aliivibrio_sp._A10_bc56__testmultiplegenomes.RAST.CDS.3615
2. Protein-N(pai)-phosphohistidine:sugar N(pai)-phosphotransferase (PPHNPPT)
   galactitol + Protein N-pros-phosphohistidine -> Galactitol 1-phosphate + Protein histidine  (cytosol)
   Genes: Aliivibrio_sp._A10_bc56__testmultiplegenomes.RAST.CDS.4104 or Aliivibrio_sp._A10_bc56__testmultiplegenomes.RAST.CDS.3618 or (Aliivibrio_sp._A10_bc56__testmultiplegenomes.RAST.CDS.3775 or Aliivibrio_sp._A10_bc56__testmultiplegenomes.RAST.CDS.2967)

Others
1. NADPH protein-disulfide oxidoreductase (PRODTHLOX)
   NADP+ + Protein dithiol <-> H+ + NADPH + Protein disulfide  (cytosol)
   Genes: Aliivibrio_sp._A10_bc56__testmultiplegenomes.RAST.CDS.850 or Aliivibrio_sp._A10_bc56__testmultiplegenomes.RAST.CDS.851
2. Peptide-methionine thioredoxin-disulfide S-oxidoreductase (TRDOXOX)
   H2O + Peptide-L-methionine + Oxidized thioredoxin <-> Peptide-L-methionine (R)-S-oxide + Reduced thioredoxin  (cytosol)
   Genes: Aliivibrio_sp._A10_bc56__testmultiplegenomes.RAST.CDS.4076 or Aliivibrio_sp._A10_bc56__testmultiplegenomes.RAST.CDS.2000

Selenoamino acid metabolism
1. Selenomethionine Adenosyltransferase (SELMETAT), EC 2.5.1.6
   ATP + H2O + selenomethionine -> phosphate + Diphosphate + Se-Adenosylselenomethionine  (cytosol)
   Genes: Aliivibrio_sp._A10_bc56__testmultiplegenomes.RAST.CDS.616